One subsystem of Cbuty.tcds.top4.gramPosN.cim8.manual (NoraBeier/cAAMsGEMs_of_SIHUMIx), a genome-scale metabolic model of an organism or community that the file does not name: 4 reactions and 1 gene.
The model file names no subsystems; reactions are grouped by the subsystem or pathway that their identifiers have in BiGG, VMH, KEGG or MetaCyc, so a group may be only a fragment of its pathway.

1. 3-Methyl-2-oxopentanoate:lipoamide oxidoreductase(decarboxylating and acceptor-2-methylpropanoylating), EC 1.2.4.4
   (S)-3-Methyl-2-oxopentanoate + H+ + Lipoamide => S-(2-Methylbutanoyl)-dihydrolipoamide + CO2  (cytosol)

2. S-2-methylbutanoyl-CoA enzyme N6-dihydrolipoyllysine
   S-(2-Methylbutanoyl)-dihydrolipoamide + CoA <=> 2-Methylbutanoyl-CoA + Dihydrolipoamide  (cytosol)

3. NAD diphosphatase, peroxisomal
   H2O + NAD+ <=> AMP + NMN + 2 H+  (cytosol)
   Genes: lcl_CP040626_1_prot_QMW90120_1_731

4. Tetradecanoyl-ACP acyl-carrier-protein transferase
   CoA + Myristoyl-ACP (n-C14:0ACP) <=> Acyl carrier protein + Tetradecanoyl-CoA (n-C14:0CoA)  (cytosol)

Subsystem: Lipid Metabolism